One subsystem of iCN718 strain model 1401639.4, a genome-scale metabolic model of Acinetobacter baumannii strain 1401639.4: 3 reactions.

reaction | equation | compartment | EC | gene rule | PMID
L-glutamine transport via diffusion | L-Glutamine [extracellular space] -> L-Glutamine [cytosol] | several | - | - | -
L-glutamine transport via ABC system | ATP C10H12N5O13P3 [cytosol] + L-Glutamine [extracellular space] + H2O [cytosol] -> ADP C10H12N5O10P2 [cytosol] + L-Glutamine [cytosol] + H+ [cytosol] + Phosphate [cytosol] | several | 3.6.3.21 | - | -
L glutamine reversible transport via proton symport | L-Glutamine [extracellular space] + H+ [extracellular space] -> L-Glutamine [cytosol] + H+ [cytosol] | several | - | - | -

Subsystem: GLN transport